One subsystem of PnecC-FNE-F8_SEED_model (celawson87/reverseEcology), a genome-scale metabolic model of an organism or community that the file does not name: 8 reactions and 6 genes.
The model file names no subsystems; reactions are grouped by the subsystem or pathway that their identifiers have in BiGG, VMH, KEGG or MetaCyc, so a group may be only a fragment of its pathway.

1. O-Phospho-4-hydroxy-L-threonine phospho-lyase (adding water), EC 4.2.3.1
   H2O + 4-(Phosphonooxy)-threonine => 4-Hydroxy-L-threonine + H+ + Phosphate  (cytosol_0)
   Genes: PnecC-FNE-F8_CDS_3506

2. Pyridoxamine-5'-phosphate:oxygen oxidoreductase (deaminating), EC 1.4.3.5
   H2O + Pyridoxamine phosphate + O2 => Pyridoxal phosphate + NH3 + H2O2  (cytosol_0)
   Genes: PnecC-FNE-F8_CDS_3669

3. D-erythrose 4-phosphate:NAD+ oxidoreductase, EC 1.2.1.72
   D-Erythrose4-phosphate + H2O + NAD => 2 H+ + NADH + 4-Phosphoerythronate  (cytosol_0)
   Genes: PnecC-FNE-F8_CDS_2810

4. O-Phospho-4-hydroxy-L-threonine:2-oxoglutarate aminotransferase, EC 2.6.1.52
   4-(Phosphonooxy)-threonine + 2-Oxoglutarate <=> 2-Oxo-3-hydroxy-4-phosphobutanoate + L-Glutamate  (cytosol_0)
   Genes: PnecC-FNE-F8_CDS_4404

5. NAD-dependent threonine 4-phosphate dehydrogenase, EC 1.1.1.262
   NAD + 4-(Phosphonooxy)-threonine <=> H+ + 2-Amino-3-oxo-4-phosphonooxybutyrate + NADH  (cytosol_0)
   Genes: PnecC-FNE-F8_CDS_1676

6. rxn05116
   H+ + 2-Amino-3-oxo-4-phosphonooxybutyrate => CO2 + 3-Amino-2-oxopropyl phosphate  (cytosol_0)
   Genes: unknown gene

7. pyridoxine 5'-phosphate synthase, EC 2.6.99.2
   1-deoxy-D-xylulose5-phosphate + 3-Amino-2-oxopropyl phosphate => 2 H+ + 2 H2O + Phosphate + Pyridoxine phosphate  (cytosol_0)
   Genes: PnecC-FNE-F8_CDS_3538

8. Pyridoxine 5-phosphate:oxygen oxidoreductase (deaminating), EC 1.4.3.5
   O2 + Pyridoxine phosphate => Pyridoxal phosphate + H2O2  (cytosol_0)
   Genes: PnecC-FNE-F8_CDS_3669

Subsystem: Vitamin B6 metabolism